# Cardiolipin Biosynthesis CL(18:2(9Z,12Z)/14:0/18:1(9Z)/22:5(7Z,10Z,13Z,16Z,19Z)) (SMP0656500)

Organism: Rattus norvegicus
Category: Metabolite Pathway / Metabolic
Propagated by homology from SMP0216694

## Summary
Cardiolipin (CL) is an important component of the inner mitochondrial membrane where it constitutes about 20% of the total lipid composition. It is essential for the optimal function of numerous enzymes that are involved in mitochondrial energy metabolism (Wikipedia). Cardiolipin biosynthesis occurs mainly in the mitochondria, but there also exists an alternative synthesis route for CDP-diacylglycerol that takes place in the endoplasmic reticulum. This second route may supplement this pathway. All membrane-localized enzymes are coloured dark green in the image. First, dihydroxyacetone phosphate (or glycerone phosphate) from glycolysis is used by the cytosolic enzyme glycerol-3-phosphate dehydrogenase [NAD(+)] to synthesize sn-glycerol 3-phosphate. Second, the mitochondrial outer membrane enzyme glycerol-3-phosphate acyltransferase esterifies an acyl-group to the sn-1 position of sn-glycerol 3-phosphate to form 1-acyl-sn-glycerol 3-phosphate (lysophosphatidic acid or LPA). Third, the enzyme 1-acyl-sn-glycerol-3-phosphate acyltransferase converts LPA into phosphatidic acid (PA or 1,2-diacyl-sn-glycerol 3-phosphate) by esterifying an acyl-group to the sn-2 position of the glycerol backbone. PA is then transferred to the inner mitochondrial membrane to continue cardiolipin synthesis. Fourth, magnesium-dependent phosphatidate cytidylyltransferase catalyzes the conversion of PA into CDP-diacylglycerol. Fifth, CDP-diacylglycerol--glycerol-3-phosphate 3-phosphatidyltransferase synthesizes phosphatidylglycerophosphate (PGP). Sixth, phosphatidylglycerophosphatase and protein-tyrosine phosphatase dephosphorylates PGP to form phosphatidylglycerol (PG). Last, cardiolipin synthase catalyzes the synthesis of cardiolipin by transferring a phosphatidyl group from a second CDP-diacylglycerol to PG. It requires a divalent metal cation cofactor.

## References
PMID 15057822, PMID 22673903, PMID 15489334, PMID 15632090